One subsystem of RAW264_7_withacetate_lactate (mabouelkheirdepauw/modelwithlactateandacetate), a genome-scale metabolic model of Mus musculus: 6 reactions and 13 genes.

- D-Glucose + H+ + NADPH → NADP+ + D-Sorbitol in the cytoplasm. D sorbitol reductase (EC 1.1.1.19, 1.1.1.2, 1.1.1.21), encoded by (Akr7a5) or (Akr1a1) or (Akr1b1) or (Akr1a1).
- NAD+ + D-Sorbitol → D-Fructose + H+ + NADH in the cytoplasm. D sorbitol dehydrogenase  D fructose producing (EC 1.1.1.14, 1.1.1.15), encoded by Sord.
- ATP + D-Fructose → ADP + D-Fructose 6-phosphate + H+ in the cytoplasm. Hexokinase (D-fructose:ATP) (EC 2.7.1.1, 2.7.1.4), encoded by (Hk1) or (Gck) or (Hk1) or (Hk1) or (Hk3) or (Gck) or (Hk2) or (Gck) or (Hk1) or (Hkdc1) or (Hk1).
- ATP + D-Fructose → ADP + D-Fructose 1-phosphate + H+ in the cytoplasm. Ketohexokinase (EC 2.7.1.3), encoded by (Khk) or (Khk).
- D-Fructose 1-phosphate ⇌ Dihydroxyacetone phosphate + D-Glyceraldehyde in the cytoplasm. D Fructose 1 phosphate D glyceraldehyde 3 phosphate lyase (EC 4.1.2.13), encoded by (Aldoa) or (Aldoa) or (Aldoa) or (Aldob) or (Aldoc).
- ATP + D-Glyceraldehyde → ADP + Glyceraldehyde 3-phosphate + H+ in the cytoplasm. Triokinase (EC 2.7.1.28), no gene assigned.

Genes: Aldoa, Aldob, Aldoc, Hk1, Gck, Hk3, Hk2, Hkdc1, Khk, Sord, Akr7a5, Akr1a1, Akr1b1

Subsystem: Fructose and Mannose Metabolism